EMBL GEMs Slackia exigua ATCC 700122: Nucleotide Salvage Pathway
Organism: Slackia exigua ATCC 700122
62 reactions and 31 genes.
The model file names no subsystems; reactions are grouped by the subsystem or pathway that their identifiers have in BiGG, VMH, KEGG or MetaCyc, so a group may be only a fragment of its pathway.

1. Adenine deaminase, EC 3.5.4.2
   Adenine + H+ + H2O → Hypoxanthine + Ammonium  (cytosol)
   Genes: ade

2. Hypoxanthine dehydrogenase, EC 1.17.1.4
   H2O + Hypoxanthine + Nicotinamide adenine dinucleotide → H+ + Nicotinamide adenine dinucleotide - reduced + Xanthine  (cytosol)
   Genes: DYE55_RS04335

3. Xanthine dehydrogenase, EC 1.17.1.4
   H2O + Nicotinamide adenine dinucleotide + Xanthine → H+ + Nicotinamide adenine dinucleotide - reduced + Urate  (cytosol)
   Genes: DYE55_RS04335

4. Hypoxanthine phosphoribosyltransferase (Hypoxanthine), EC 2.4.2.8
   Hypoxanthine + 5-Phospho-alpha-D-ribose 1-diphosphate → IMP + Diphosphate  (cytosol)
   Genes: hpt

5. Adenylate kinase, EC 2.7.4.3
   AMP + ATP ⇌ 2 ADP  (cytosol)
   Genes: DYE55_RS07395

6. Adentylate kinase (GTP), EC 2.7.4.4
   AMP + GTP ⇌ ADP + GDP  (cytosol)
   Genes: DYE55_RS07395

7. Adenine phosphoribosyltransferase, EC 2.4.2.8
   Adenine + 5-Phospho-alpha-D-ribose 1-diphosphate → AMP + Diphosphate  (cytosol)
   Genes: DYE55_RS07595

8. Ap4A synthetase, EC 2.7.7
   2 ATP + H+ → P1,P4-Bis(5'-adenosyl) tetraphosphate + Diphosphate  (cytosol)
   Genes: lysS

9. Ap4A hydrolase, EC 3.6.1.41
   P1,P4-Bis(5'-adenosyl) tetraphosphate + H2O → 2 ADP + 2 H+  (cytosol)

10. ATP amine hydrolysis (spontaneous), EC 3.5.4.18
   ATP + H+ + H2O → ITP + Ammonium  (cytosol)
   Genes: none (spontaneous)

11. Adentylate kinase (ITP)
   AMP + ITP ⇌ ADP + IDP  (cytosol)
   Genes: DYE55_RS07395

12. Nucleoside-triphosphatase (ITP), EC 3.6.1.5
   H2O + ITP → H+ + IDP + Phosphate  (cytosol)
   Genes: rsgA

13. Nucleoside triphosphate pyrophosphorylase (itp), EC 3.6.1.8
   H2O + ITP → H+ + IMP + Diphosphate  (cytosol)
   Genes: rdgB

14. Cytosine deaminase, EC 3.5.4.1
   Cytosine + H+ + H2O → Ammonium + Uracil  (cytosol)
   Genes: WP_006362489.1

15. Uracil phosphoribosyltransferase, EC 2.4.2.9
   5-Phospho-alpha-D-ribose 1-diphosphate + Uracil → Diphosphate + UMP  (cytosol)
   Genes: pyrR or upp

16. UMP kinase, EC 2.7.4.4
   ATP + UMP ⇌ ADP + UDP  (cytosol)
   Genes: cmk or pyrH

17. Cytidylate kinase (CMP), EC 2.7.4.25
   ATP + CMP ⇌ ADP + CDP  (cytosol)
   Genes: cmk

18. Nucleoside-diphosphate kinase (ATP:CDP), EC 2.7.4.6
   ATP + CDP ⇌ ADP + CTP  (cytosol)
   Genes: ndk

19. Nucleoside-triphosphatase (CTP), EC 3.6.1.5
   CTP + H2O → CDP + H+ + Phosphate  (cytosol)
   Genes: rsgA

20. Ribonucleoside-diphosphate reductase (CDP), EC 1.17.4.1
   CDP + Reduced thioredoxin → DCDP + H2O + Oxidized thioredoxin  (cytosol)
   Genes: trxA

21. Cytidylate kinase (dCMP), EC 2.7.4.25
   ATP + DCMP ⇌ ADP + DCDP  (cytosol)
   Genes: cmk

22. Nucleoside-diphosphate kinase (ATP:dCDP), EC 2.7.4.6
   ATP + DCDP ⇌ ADP + DCTP  (cytosol)
   Genes: ndk

23. DCTP deaminase, EC 3.5.4.13
   DCTP + H+ + H2O → DUTP + Ammonium  (cytosol)
   Genes: dcd

24. DUTP diphosphatase, EC 3.6.1.23
   DUTP + H2O → DUMP + H+ + Diphosphate  (cytosol)
   Genes: dut

25. Thymidylate synthase, EC 2.1.1.45
   DUMP + 5,10-Methylenetetrahydrofolate → 7,8-Dihydrofolate + DTMP  (cytosol)
   Genes: thyX

26. DTMP kinase, EC 2.7.4.9
   ATP + DTMP ⇌ ADP + DTDP  (cytosol)
   Genes: tmk

27. Nucleoside-diphosphate kinase (ATP:dTDP), EC 2.7.4.6
   ATP + DTDP ⇌ ADP + DTTP  (cytosol)
   Genes: ndk

28. Nucleoside triphosphate pyrophosphorylase (dttp), EC 3.6.1.19
   DTTP + H2O → DTMP + H+ + Diphosphate  (cytosol)
   Genes: mazG

29. Uridylate kinase (dUMP), EC 2.7.4.9
   ATP + DUMP ⇌ ADP + DUDP  (cytosol)
   Genes: pyrH

30. Nucleoside-diphosphate kinase (ATP:dUDP), EC 2.7.4.6
   ATP + DUDP ⇌ ADP + DUTP  (cytosol)
   Genes: ndk

31. Nucleoside triphosphate pyrophosphorylase (dctp), EC 3.6.1.65
   DCTP + H2O → DCMP + H+ + Diphosphate  (cytosol)
   Genes: mazG

32. Nucleoside triphosphate pyrophosphorylase (ctp), EC 3.6.1.8
   CTP + H2O → CMP + H+ + Diphosphate  (cytosol)
   Genes: mazG

33. Ribonucleoside triphosphate reductase  CTP, EC 1.17.4.2
   CTP + Reduced thioredoxin → DCTP + H2O + Oxidized thioredoxin  (cytosol)
   Genes: nrdD

34. Diguanylate cyclase
   2 GTP → 2 Diphosphate + Cyclic diguanosine monophosphate  (cytosol)
   Genes: DYE55_RS03350 or DYE55_RS05010 or DYE55_RS05250 or WP_006362722.1 or DYE55_RS06855

35. GTP diphosphohydrolase, EC 3.6.1.5
   GTP + 2 H2O → GMP + 2 H+ + 2 Phosphate  (cytosol)
   Genes: DYE55_RS06740

36. Guanylate kinase (GMP:ATP), EC 2.7.4.8
   ATP + GMP ⇌ ADP + GDP  (cytosol)
   Genes: gmk

37. GTP amine hydrolysis (spontaneous)
   GTP + H+ + H2O → Ammonium + XTP  (cytosol)
   Genes: none (spontaneous)

38. Nucleoside triphosphate pyrophosphorylase (xtp), EC 3.6.1.66
   H2O + XTP → H+ + Diphosphate + Xanthosine 5'-phosphate  (cytosol)
   Genes: rdgB

39. Guanine phosphoribosyltransferase, EC 2.4.2.8
   Guanine + 5-Phospho-alpha-D-ribose 1-diphosphate → GMP + Diphosphate  (cytosol)
   Genes: hpt or DYE55_RS07595

40. Linear diguanylate phosphodiesterase
   H2O + 5-Phosphoguanylyl(3->5)guanosine → 2 GMP + H+  (cytosol)

41. Nucleoside-diphosphate kinase (ATP:GDP), EC 2.7.4.6
   ATP + GDP ⇌ ADP + GTP  (cytosol)
   Genes: ndk

42. Nucleoside-diphosphate kinase (ATP:UDP), EC 2.7.4.6
   ATP + UDP ⇌ ADP + UTP  (cytosol)
   Genes: ndk

43. Nucleoside triphosphate pyrophosphorylase (utp), EC 3.6.1.8
   H2O + UTP → H+ + Diphosphate + UMP  (cytosol)
   Genes: mazG

44. Ribonucleoside triphosphate reductase  UTP, EC 1.17.4.2
   Reduced thioredoxin + UTP → DUTP + H2O + Oxidized thioredoxin  (cytosol)
   Genes: nrdD

45. Nicotinate-nucleotide adenylyltransferase, EC 2.7.7.18
   ATP + H+ + Nicotinate D-ribonucleotide ⇌ Deamino-NAD+ + Diphosphate  (cytosol)
   Genes: nadD

46. 5'-nucleotidase (AMP), EC 3.1.3.5
   AMP + H2O → Adenosine + Phosphate  (cytosol)

47. Adenosine kinase, EC 2.7.1.74
   Adenosine + ATP → ADP + AMP + H+  (cytosol)
   Genes: DYE55_RS07395

48. Nucleoside-triphosphatase (GTP), EC 3.6.5.6
   GTP + H2O → GDP + H+ + Phosphate  (cytosol)
   Genes: rsgA

49. Nucleoside triphosphate pyrophosphorylase (gtp), EC 3.6.1.8
   GTP + H2O → GMP + H+ + Diphosphate  (cytosol)
   Genes: mazG

50. Nucleoside triphosphate pyrophosphorylase (atp), EC 3.6.1.8
   ATP + H2O → AMP + H+ + Diphosphate  (cytosol)
   Genes: mazG

51. Ribonucleoside-diphosphate reductase (ADP), EC 1.17.4.1
   ADP + Reduced thioredoxin → DADP + H2O + Oxidized thioredoxin  (cytosol)
   Genes: trxA

52. Deoxyadenylate kinase, EC 2.7.4.3
   ATP + DAMP ⇌ ADP + DADP  (cytosol)
   Genes: DYE55_RS02260 or DYE55_RS07395

53. Nucleoside-diphosphate kinase (ATP:dADP), EC 2.7.4.6
   ATP + DADP ⇌ ADP + DATP  (cytosol)
   Genes: ndk

54. Nucleoside triphosphate pyrophosphorylase (datp), EC 3.6.1.19
   DATP + H2O → DAMP + H+ + Diphosphate  (cytosol)
   Genes: mazG

55. Ribonucleoside-diphosphate reductase (GDP), EC 1.17.4.1
   GDP + Reduced thioredoxin → DGDP + H2O + Oxidized thioredoxin  (cytosol)
   Genes: trxA

56. Deoxyguanylate kinase (dGMP:ATP), EC 2.7.4.8
   ATP + DGMP ⇌ ADP + DGDP  (cytosol)
   Genes: gmk

57. Nucleoside-diphosphate kinase (ATP:dGDP), EC 2.7.4.6
   ATP + DGDP ⇌ ADP + DGTP  (cytosol)
   Genes: ndk

58. Nucleoside triphosphate pyrophosphorylase (dgtp), EC 3.6.1.19
   DGTP + H2O → DGMP + H+ + Diphosphate  (cytosol)
   Genes: mazG

59. Nucleoside triphosphate tripolyhydrolase, EC 3.1.5.1
   DGTP + H2O → Deoxyguanosine + Inorganic triphosphate  (cytosol)
   Genes: DYE55_RS00830

60. Ribonucleoside-diphosphate reductase (UDP), EC 1.17.4.1
   Reduced thioredoxin + UDP → DUDP + H2O + Oxidized thioredoxin  (cytosol)
   Genes: trxA

61. Ribonucleoside triphosphate reductase  ATP, EC 1.17.4.2
   ATP + Reduced thioredoxin → DATP + H2O + Oxidized thioredoxin  (cytosol)
   Genes: nrdD

62. Ribonucleoside triphosphate reductase  GTP, EC 1.17.4.2
   GTP + Reduced thioredoxin → DGTP + H2O + Oxidized thioredoxin  (cytosol)
   Genes: nrdD

Genes: ade, DYE55_RS07395, DYE55_RS07595, lysS, WP_006362489.1, cmk, DYE55_RS02260, dcd, gmk, DYE55_RS03350, DYE55_RS05010, DYE55_RS05250, WP_006362722.1, DYE55_RS06855, tmk, dut, DYE55_RS06740, hpt, DYE55_RS04335, ndk, nadD, rsgA, mazG, rdgB, DYE55_RS00830, trxA, nrdD, thyX, pyrH, pyrR, upp